NAD/NADP Cofactor Biosynthesis in an organism or community that the file does not name
Subsystem of 2016_04_11_model (PriceLab/metnetsViz), a genome-scale metabolic model of an organism or community that the file does not name. It holds 9 reactions and 6 genes.

1. quinolinate synthase (rxn02988[c0]), EC 2.5.1.72
   Iminoaspartate + Glycerone-phosphate => H+ + 2 H2O + Phosphate + Quinolinate  (cytosol)
   Genes: mmp1242

2. Nicotinate-nucleotide:pyrophosphate phosphoribosyltransferase (rxn02402[c0]), EC 2.4.2.19
   2 H+ + Quinolinate + PRPP => CO2 + PPi + Nicotinate ribonucleotide  (cytosol)
   Genes: mmp0877

3. ATP:nicotinamide-nucleotide adenylyltransferase (rxn02155[c0]), EC 2.7.7.1, 2.7.7.18
   ATP + Nicotinate ribonucleotide => PPi + Deamido-NAD  (cytosol)

4. Deamino-NAD+:ammonia ligase (AMP-forming) (rxn00138[c0]), EC 6.3.1.5
   ATP + NH3 + Deamido-NAD => NAD + PPi + AMP  (cytosol)
   Genes: mmp1349

5. NAD kinase (dTTP) (rxn10060[c0]), EC 2.7.1.23
   NAD + TTP <=> NADP + dTDP  (cytosol)
   Genes: mmp1489

6. ADPribose ribophosphohydrolase (rxn00775[c0]), EC 3.6.1.13
   H2O + ADPribose => ribose-5-phosphate + AMP  (cytosol)
   Genes: mmp0339

7. ATP:nicotinamide-nucleotide adenylyltransferase (rxn00105[c0]), EC 2.7.7.1, 2.7.7.18
   ATP + Nicotinamide ribonucleotide <=> NAD + PPi  (cytosol)
   Genes: mmp1578

8. ATP:NAD+ 2'-phosphotransferase (rxn00077[c0]), EC 2.7.1.23
   NAD + ATP <=> NADP + ADP  (cytosol)
   Genes: mmp1489

9. Nicotinate D-ribonucleotide:pyrophosphate phosphoribosyltransferase (rxn01265[c0]), EC 2.4.2.11
   H+ + Niacin + PRPP => PPi + Nicotinate ribonucleotide  (cytosol)